# Phenylalanine, tyrosine and tryptophan biosynthesis - Bradyrhizobium brasilense 5G1B
KEGG pathway baut00400
Organism: Bradyrhizobium brasilense 5G1B (Prokaryotes > Bacteria > Alphaproteobacteria > Bradyrhizobium)
Derived from the reference map by orthology, which does not show that the pathway is active here.
Class: Metabolism > Amino acid metabolism

Shikimate pathway, phosphoenolpyruvate + erythrose-4P => chorismate (module M00022, complete in this genome):
1. Phosphoenolpyruvate + D-Erythrose 4-phosphate => 2-Dehydro-3-deoxy-D-arabino-heptonate 7-phosphate. Phosphoenolpyruvate + D-Erythrose 4-phosphate + H2O <=> 2-Dehydro-3-deoxy-D-arabino-heptonate 7-phosphate + Orthophosphate (R01826, EC 2.5.1.54). Catalysed by 3-deoxy-7-phosphoheptulonate synthase: QA635_23190, QA635_25870.
2. 2-Dehydro-3-deoxy-D-arabino-heptonate 7-phosphate => 3-Dehydroquinate. 2-Dehydro-3-deoxy-D-arabino-heptonate 7-phosphate <=> 3-Dehydroquinate + Orthophosphate (R03083, EC 4.2.3.4). Catalysed by 3-dehydroquinate synthase: aroB (QA635_40595).
3. 3-Dehydroquinate <=> 3-Dehydroshikimate. 3-Dehydroquinate <=> 3-Dehydroshikimate + H2O (R03084, EC 4.2.1.10). Catalysed by 3-dehydroquinate dehydratase II: aroQ (QA635_23590).
4. 3-Dehydroshikimate <=> Shikimate. Shikimate + NADP+ <=> 3-Dehydroshikimate + NADPH + H+ (R02413, EC 1.1.1.25). Catalysed by shikimate dehydrogenase: QA635_07000.
5. Shikimate => Shikimate 3-phosphate. ATP + Shikimate <=> ADP + Shikimate 3-phosphate (R02412, EC 2.7.1.71). Catalysed by shikimate kinase: QA635_40600.
6. Shikimate 3-phosphate <=> 5-O-(1-Carboxyvinyl)-3-phosphoshikimate. Phosphoenolpyruvate + Shikimate 3-phosphate <=> Orthophosphate + 5-O-(1-Carboxyvinyl)-3-phosphoshikimate (R03460, EC 2.5.1.19). Catalysed by 3-phosphoshikimate 1-carboxyvinyltransferase: aroA (QA635_00480).
7. 5-O-(1-Carboxyvinyl)-3-phosphoshikimate => Chorismate. 5-O-(1-Carboxyvinyl)-3-phosphoshikimate <=> Chorismate + Orthophosphate (R01714, EC 4.2.3.5). Catalysed by chorismate synthase: aroC (QA635_30790).

Tryptophan biosynthesis, chorismate => tryptophan (module M00023, complete in this genome):
1. Chorismate => Anthranilate. Chorismate + Ammonia <=> Anthranilate + Pyruvate + H2O (R00985, EC 4.1.3.27). Catalysed by anthranilate synthase: QA635_10490. Alternatively: Chorismate + L-Glutamine <=> Anthranilate + Pyruvate + L-Glutamate (R00986, EC 4.1.3.27). Catalysed by anthranilate synthase: QA635_10490.
2. Anthranilate <=> N-(5-Phospho-D-ribosyl)anthranilate. N-(5-Phospho-D-ribosyl)anthranilate + Diphosphate <=> Anthranilate + 5-Phospho-alpha-D-ribose 1-diphosphate (R01073, EC 2.4.2.18). Catalysed by anthranilate phosphoribosyltransferase: trpD (QA635_21340), trpD (QA635_32155).
3. N-(5-Phospho-D-ribosyl)anthranilate <=> 1-(2-Carboxyphenylamino)-1-deoxy-D-ribulose 5-phosphate (R03509, EC 5.3.1.24). Catalysed by phosphoribosylanthranilate isomerase: QA635_00450.
4. 1-(2-Carboxyphenylamino)-1-deoxy-D-ribulose 5-phosphate <=> Indoleglycerol phosphate. 1-(2-Carboxyphenylamino)-1-deoxy-D-ribulose 5-phosphate <=> Indoleglycerol phosphate + CO2 + H2O (R03508, EC 4.1.1.48). Catalysed by indole-3-glycerol phosphate synthase: trpC (QA635_21335).
5. Indoleglycerol phosphate <=> L-Tryptophan. L-Serine + Indoleglycerol phosphate <=> L-Tryptophan + D-Glyceraldehyde 3-phosphate + H2O (R02722, EC 4.2.1.20). Catalysed by tryptophan synthase alpha chain: trpA (QA635_00440); tryptophan synthase beta chain: trpB (QA635_00445).

Phenylalanine biosynthesis, chorismate => phenylpyruvate => phenylalanine (module M00024, partly present):
1. Chorismate <=> Prephenate. Reaction R01715. No gene is listed for this step.
2. Prephenate => Phenylpyruvate. Prephenate <=> Phenylpyruvate + H2O + CO2 (R01373, EC 4.2.1.51, 4.2.1.91). Catalysed by cyclohexadienyl dehydratase: QA635_22290; prephenate dehydratase: QA635_38320.
3. Phenylpyruvate <=> L-Phenylalanine. L-Phenylalanine + 2-Oxoglutarate <=> Phenylpyruvate + L-Glutamate (R00694, EC 2.6.1.1, 2.6.1.57, 2.6.1.9). Catalysed by aspartate aminotransferase: QA635_04365, QA635_05775, QA635_06965; histidinol-phosphate aminotransferase: hisC (QA635_05960), hisC (QA635_11570); aromatic-amino-acid transaminase: QA635_34110.

Tyrosine biosynthesis, chorismate => HPP => tyrosine (module M00025, partly present):
1. Chorismate <=> Prephenate. Reaction R01715. No gene is listed for this step.
2. Prephenate <=> 3-(4-Hydroxyphenyl)pyruvate. Prephenate + NAD+ <=> 3-(4-Hydroxyphenyl)pyruvate + CO2 + NADH + H+ (R01728, EC 1.3.1.12). Catalysed by cyclohexadieny/prephenate dehydrogenase: QA635_05955.
3. 3-(4-Hydroxyphenyl)pyruvate <=> L-Tyrosine. L-Tyrosine + 2-Oxoglutarate <=> 3-(4-Hydroxyphenyl)pyruvate + L-Glutamate (R00734, EC 2.6.1.1, 2.6.1.57, 2.6.1.9). Catalysed by aspartate aminotransferase: QA635_04365, QA635_05775, QA635_06965; histidinol-phosphate aminotransferase: hisC; aromatic-amino-acid transaminase: QA635_34110.

Tyrosine biosynthesis, chorismate => arogenate => tyrosine (module M00040, partly present):
1. Chorismate <=> Prephenate. Reaction R01715. No gene is listed for this step.
2. Prephenate => L-Arogenate. Oxaloacetate + L-Arogenate <=> L-Aspartate + Prephenate (R01731, EC 2.6.1.57). Catalysed by aromatic-amino-acid transaminase: QA635_34110.
3. L-Arogenate => L-Tyrosine. L-Arogenate + NAD+ <=> L-Tyrosine + CO2 + NADH + H+ (R00732, EC 1.3.1.43). Catalysed by cyclohexadieny/prephenate dehydrogenase: QA635_05955.

Further reactions:
* L-Arogenate => L-Phenylalanine. L-Arogenate <=> L-Phenylalanine + H2O + CO2 (R00691, EC 4.2.1.51, 4.2.1.91). Catalysed by cyclohexadienyl dehydratase: QA635_22290; prephenate dehydratase: QA635_38320.
* Shikimate <=> 3-Dehydroshikimate. Shikimate + NAD+ <=> 3-Dehydroshikimate + NADH + H+ (R06847, EC 1.1.1.24). Catalysed by quinate/shikimate dehydrogenase (NAD+): QA635_41010.
* Indoleglycerol phosphate <=> Indole. Indoleglycerol phosphate <=> Indole + D-Glyceraldehyde 3-phosphate (R02340, EC 4.2.1.20). Catalysed by tryptophan synthase alpha chain: trpA; tryptophan synthase beta chain: trpB.
* Indole => L-Tryptophan. L-Serine + Indole <=> L-Tryptophan + H2O (R00674, EC 4.2.1.20). Catalysed by tryptophan synthase alpha chain: trpA; tryptophan synthase beta chain: trpB.
* Quinate <=> 3-Dehydroquinate. Quinate + NAD+ <=> 3-Dehydroquinate + NADH + H+ (R01872, EC 1.1.1.24). Catalysed by quinate/shikimate dehydrogenase (NAD+): QA635_41010.

Modules complete in this genome:
* Shikimate pathway, phosphoenolpyruvate + erythrose-4P => chorismate (M00022)
* Tryptophan biosynthesis, chorismate => tryptophan (M00023)
